Transport, Outer Membrane Porin in Escherichia coli (genome 562.19202) (part 1 of 2)
Subsystem of BiGGr 562_19202, a genome-scale metabolic model of Escherichia coli (genome 562.19202). It holds 268 reactions and 8 genes.
The model file names no subsystems; reactions are grouped by the subsystem or pathway that their identifiers have in BiGG, VMH, KEGG or MetaCyc, so a group may be only a fragment of its pathway.

1. meso-2,6-Diaminoheptanedioate transport via diffusion (extracellular to periplasm)
   meso-2,6-diaminopimelic acid dizwitterion [extracellular space] ⇌ meso-2,6-diaminopimelic acid dizwitterion [periplasm]
   Genes: ABAFGPLL_03578 or ABAFGPLL_02931 or ABAFGPLL_02412 or ABAFGPLL_01513

2. 3-hydroxycinnamic acid transport via diffusion (extracellular to periplasm)
   trans-3-coumarate [extracellular space] ⇌ trans-3-coumarate [periplasm]
   Genes: ABAFGPLL_03578 or ABAFGPLL_02931 or ABAFGPLL_02412 or ABAFGPLL_01513

3. 3-(3-hydroxyphenyl)propionate transport via diffusion (extracellular to periplasm)
   3-(3-hydroxyphenyl)propanoate [extracellular space] ⇌ 3-(3-hydroxyphenyl)propanoate [periplasm]
   Genes: ABAFGPLL_02931 or ABAFGPLL_02412 or ABAFGPLL_01513 or ABAFGPLL_03578

4. Acetate transport via diffusion (extracellular to periplasm)
   acetate [extracellular space] ⇌ acetate [periplasm]
   Genes: ABAFGPLL_03578 or ABAFGPLL_02931 or ABAFGPLL_02412 or ABAFGPLL_01513

5. acetaldehyde transport via diffusion (extracellular to periplasm)
   acetaldehyde [extracellular space] ⇌ acetaldehyde [periplasm]
   Genes: ABAFGPLL_03578 or ABAFGPLL_02931 or ABAFGPLL_02412 or ABAFGPLL_01513

6. N-acetyl-D-mannosamine transport via diffusion (extracellular to periplasm)
   N-acetyl-D-mannosamine [extracellular space] ⇌ N-acetyl-D-mannosamine [periplasm]
   Genes: ABAFGPLL_01513 or ABAFGPLL_03578 or ABAFGPLL_02931 or ABAFGPLL_02412

7. L-glutamate transport via diffusion (extracellular to periplasm)
   L-glutamate(1-) [extracellular space] ⇌ L-glutamate(1-) [periplasm]
   Genes: ABAFGPLL_03578 or ABAFGPLL_02931 or ABAFGPLL_02412 or ABAFGPLL_01513

8. Glycine transport via diffusion (extracellular to periplasm)
   glycine [extracellular space] ⇌ glycine [periplasm]
   Genes: ABAFGPLL_03578 or ABAFGPLL_02931 or ABAFGPLL_02412 or ABAFGPLL_01513

9. Glyceraldehyde transport via diffusion (extracellular to periplasm)
   D-glyceraldehyde [extracellular space] ⇌ D-glyceraldehyde [periplasm]
   Genes: ABAFGPLL_03578 or ABAFGPLL_02931 or ABAFGPLL_02412 or ABAFGPLL_01513

10. Glycine betaine transport via diffusion (extracellular to periplasm)
   glycine betaine [extracellular space] ⇌ glycine betaine [periplasm]
   Genes: ABAFGPLL_03578 or ABAFGPLL_02931 or ABAFGPLL_02412 or ABAFGPLL_01513

11. glycerol transport via diffusion (extracellular to periplasm)
   glycerol [extracellular space] ⇌ glycerol [periplasm]
   Genes: ABAFGPLL_03578 or ABAFGPLL_02931 or ABAFGPLL_02412 or ABAFGPLL_01513

12. Glycerol-3-phosphate transport via diffusion (extracellular to periplasm)
   sn-glycerol 3-phosphate(2-) [extracellular space] ⇌ sn-glycerol 3-phosphate(2-) [periplasm]
   Genes: ABAFGPLL_03578 or ABAFGPLL_02931 or ABAFGPLL_02412 or ABAFGPLL_01513

13. glycolate transport via diffusion (extracellular to periplasm)
   glycolate [extracellular space] ⇌ glycolate [periplasm]
   Genes: ABAFGPLL_03578 or ABAFGPLL_02931 or ABAFGPLL_02412 or ABAFGPLL_01513

14. GTP transport via diffusion (extracellular to periplasm)
   GTP(4-) [extracellular space] ⇌ GTP(4-) [periplasm]
   Genes: ABAFGPLL_02412 or ABAFGPLL_01513 or ABAFGPLL_03578 or ABAFGPLL_02931

15. proton transport via diffusion (extracellular to periplasm)
   hydron [extracellular space] ⇌ hydron [periplasm]
   Genes: ABAFGPLL_03578 or ABAFGPLL_02931 or ABAFGPLL_02412 or ABAFGPLL_01513

16. hydrogen transport via diffusion (extracellular to periplasm)
   dihydrogen [extracellular space] ⇌ dihydrogen [periplasm]
   Genes: ABAFGPLL_03578 or ABAFGPLL_02931 or ABAFGPLL_02412 or ABAFGPLL_01513

17. H2O transport via diffusion (extracellular to periplasm)
   H2O [extracellular space] ⇌ H2O [periplasm]
   Genes: ABAFGPLL_02501 or ABAFGPLL_02903 or ABAFGPLL_01513 or ABAFGPLL_03578 or ABAFGPLL_02412 or ABAFGPLL_02931

18. 1,5-Diaminopentane transport via diffusion (extracellular to periplasm)
   cadaverine(2+) [extracellular space] ⇌ cadaverine(2+) [periplasm]
   Genes: ABAFGPLL_03578 or ABAFGPLL_02931 or ABAFGPLL_02412 or ABAFGPLL_01513

19. (S)-Propane-1,2-diol transport via diffusion (extracellular to periplasm)
   (S)-propane-1,2-diol [extracellular space] ⇌ (S)-propane-1,2-diol [periplasm]
   Genes: ABAFGPLL_03578 or ABAFGPLL_02931 or ABAFGPLL_02412 or ABAFGPLL_01513

20. 2-dehydro-3-deoxy-D-gluconate transport via diffusion (extracellular to periplasm)
   2-dehydro-3-deoxy-D-gluconate [extracellular space] ⇌ 2-dehydro-3-deoxy-D-gluconate [periplasm]
   Genes: ABAFGPLL_03578 or ABAFGPLL_02931 or ABAFGPLL_02412 or ABAFGPLL_01513

21. D-galacturonate transport via diffusion (extracellular to periplasm)
   aldehydo-D-galacturonate [extracellular space] ⇌ aldehydo-D-galacturonate [periplasm]
   Genes: ABAFGPLL_03578 or ABAFGPLL_02931 or ABAFGPLL_02412 or ABAFGPLL_01513

22. D-galactose transport via diffusion (extracellular to periplasm)
   alpha-D-galactose [extracellular space] ⇌ alpha-D-galactose [periplasm]
   Genes: ABAFGPLL_03578 or ABAFGPLL_02931 or ABAFGPLL_02412 or ABAFGPLL_01513

23. D-galactarte transport via diffusion (extracellular to periplasm)
   galactarate(2-) [extracellular space] ⇌ galactarate(2-) [periplasm]
   Genes: ABAFGPLL_03578 or ABAFGPLL_02931 or ABAFGPLL_02412 or ABAFGPLL_01513

24. D-galactonate transport via diffusion (extracellular to periplasm)
   D-galactonate [extracellular space] ⇌ D-galactonate [periplasm]
   Genes: ABAFGPLL_03578 or ABAFGPLL_02931 or ABAFGPLL_02412 or ABAFGPLL_01513

25. Galactitol transport via diffusion (extracellular to periplasm)
   galactitol [extracellular space] ⇌ galactitol [periplasm]
   Genes: ABAFGPLL_03578 or ABAFGPLL_02931 or ABAFGPLL_02412 or ABAFGPLL_01513

26. D-glucosamine transport via diffusion (extracellular to periplasm)
   2-ammonio-2-deoxy-D-glucopyranose [extracellular space] ⇌ 2-ammonio-2-deoxy-D-glucopyranose [periplasm]
   Genes: ABAFGPLL_03578 or ABAFGPLL_02931 or ABAFGPLL_02412 or ABAFGPLL_01513

27. gamma-butyrobetaine transport via diffusion (extracellular to periplasm)
   4-(trimethylammonio)butanoate [extracellular space] ⇌ 4-(trimethylammonio)butanoate [periplasm]
   Genes: ABAFGPLL_03578 or ABAFGPLL_02931 or ABAFGPLL_02412 or ABAFGPLL_01513

28. Indole transport via diffusion (extracellular to periplasm)
   3H-indole [extracellular space] ⇌ 3H-indole [periplasm]
   Genes: ABAFGPLL_03578 or ABAFGPLL_02931 or ABAFGPLL_02412 or ABAFGPLL_01513

29. L-lactate transport via diffusion (extracellular to periplasm)
   (S)-lactate [extracellular space] ⇌ (S)-lactate [periplasm]
   Genes: ABAFGPLL_02931 or ABAFGPLL_02412 or ABAFGPLL_01513 or ABAFGPLL_03578

30. L-histidine transport via diffusion (extracellular to periplasm)
   L-histidine zwitterion [extracellular space] ⇌ L-histidine zwitterion [periplasm]
   Genes: ABAFGPLL_03578 or ABAFGPLL_02931 or ABAFGPLL_02412 or ABAFGPLL_01513

31. Hexanoate transport via diffusion (extracellular to periplasm)
   hexanoate [extracellular space] ⇌ hexanoate [periplasm]
   Genes: ABAFGPLL_03578 or ABAFGPLL_02931 or ABAFGPLL_02412 or ABAFGPLL_01513

32. Hypoxanthine transport via diffusion (extracellular to periplasm)
   hypoxanthine [extracellular space] ⇌ hypoxanthine [periplasm]
   Genes: ABAFGPLL_01513 or ABAFGPLL_03578 or ABAFGPLL_02931 or ABAFGPLL_02412

33. L-idonate transport via diffusion (extracellular to periplasm)
   L-idonate [extracellular space] ⇌ L-idonate [periplasm]
   Genes: ABAFGPLL_03578 or ABAFGPLL_02931 or ABAFGPLL_02412 or ABAFGPLL_01513

34. L-isoleucine transport via diffusion (extracellular to periplasm)
   L-isoleucine zwitterion [extracellular space] ⇌ L-isoleucine zwitterion [periplasm]
   Genes: ABAFGPLL_03578 or ABAFGPLL_02931 or ABAFGPLL_02412 or ABAFGPLL_01513

35. inositol transport via diffusion (extracellular to periplasm)
   myo-inositol [extracellular space] ⇌ myo-inositol [periplasm]
   Genes: ABAFGPLL_03578 or ABAFGPLL_02931 or ABAFGPLL_02412 or ABAFGPLL_01513

36. potassium transport via diffusion (extracellular to periplasm)
   potassium(1+) [extracellular space] ⇌ potassium(1+) [periplasm]
   Genes: ABAFGPLL_03578 or ABAFGPLL_02931 or ABAFGPLL_02412 or ABAFGPLL_01513

37. D-glucarate transport via diffusion (extracellular to periplasm)
   D-glucarate(2-) [extracellular space] ⇌ D-glucarate(2-) [periplasm]
   Genes: ABAFGPLL_03578 or ABAFGPLL_02931 or ABAFGPLL_02412 or ABAFGPLL_01513

38. D-gluconate transport via diffusion (extracellular to periplasm)
   D-gluconate [extracellular space] ⇌ D-gluconate [periplasm]
   Genes: ABAFGPLL_03578 or ABAFGPLL_02931 or ABAFGPLL_02412 or ABAFGPLL_01513

39. D-glucuronat transport via diffusion (extracellular to periplasm)
   D-glucopyranuronate [extracellular space] ⇌ D-glucopyranuronate [periplasm]
   Genes: ABAFGPLL_03578 or ABAFGPLL_02931 or ABAFGPLL_02412 or ABAFGPLL_01513

40. L-glutamine transport via diffusion (extracellular to periplasm)
   L-glutamine [extracellular space] ⇌ L-glutamine [periplasm]
   Genes: ABAFGPLL_02931 or ABAFGPLL_02412 or ABAFGPLL_01513 or ABAFGPLL_03578

41. oxygen transport via diffusion (extracellular to periplasm)
   dioxygen [extracellular space] ⇌ dioxygen [periplasm]
   Genes: ABAFGPLL_03578 or ABAFGPLL_02931 or ABAFGPLL_02412 or ABAFGPLL_01513

42. Octanoate transport via diffusion (extracellular to periplasm)
   octanoate [extracellular space] ⇌ octanoate [periplasm]
   Genes: ABAFGPLL_03578 or ABAFGPLL_02931 or ABAFGPLL_02412 or ABAFGPLL_01513

43. D-lactate transport via diffusion (extracellular to periplasm)
   (R)-lactate [extracellular space] ⇌ (R)-lactate [periplasm]
   Genes: ABAFGPLL_03578 or ABAFGPLL_02931 or ABAFGPLL_02412 or ABAFGPLL_01513

44. ornithine transport via diffusion (extracellular to periplasm)
   L-ornithinium(1+) [extracellular space] ⇌ L-ornithinium(1+) [periplasm]
   Genes: ABAFGPLL_03578 or ABAFGPLL_02931 or ABAFGPLL_02412 or ABAFGPLL_01513

45. fructoselysine transporter via diffusion (extracellular)
   fructosyllysine(1+) [extracellular space] ⇌ fructosyllysine(1+) [periplasm]
   Genes: ABAFGPLL_03578 or ABAFGPLL_02931 or ABAFGPLL_02412 or ABAFGPLL_01513

46. glucose transport via diffusion (extracellular to periplasm)
   D-glucopyranose [extracellular space] → D-glucopyranose [periplasm]
   Genes: ABAFGPLL_04228

47. L-aspartate transport via diffusion (extracellular to periplasm)
   L-aspartate(1-) [extracellular space] ⇌ L-aspartate(1-) [periplasm]
   Genes: ABAFGPLL_03578 or ABAFGPLL_02931 or ABAFGPLL_02412 or ABAFGPLL_01513

48. L-phenylalanine transport via diffusion (extracellular to periplasm)
   L-phenylalanine zwitterion [extracellular space] ⇌ L-phenylalanine zwitterion [periplasm]
   Genes: ABAFGPLL_03578 or ABAFGPLL_02931 or ABAFGPLL_02412 or ABAFGPLL_01513

49. phosphate transport via diffusion (extracellular to periplasm)
   phosphate [extracellular space] ⇌ phosphate [periplasm]
   Genes: ABAFGPLL_03578 or ABAFGPLL_02931 or ABAFGPLL_02412 or ABAFGPLL_01513

50. L-rhamnose transport via diffusion (extracellular to periplasm)
   L-rhamnopyranose [extracellular space] ⇌ L-rhamnopyranose [periplasm]
   Genes: ABAFGPLL_03578 or ABAFGPLL_01513 or ABAFGPLL_02931 or ABAFGPLL_02412

51. Lactose transport via diffusion (extracellular to periplasm)
   lactose [extracellular space] ⇌ lactose [periplasm]
   Genes: ABAFGPLL_03578 or ABAFGPLL_02931 or ABAFGPLL_02412 or ABAFGPLL_01513

52. L-leucine transport via diffusion (extracellular to periplasm)
   L-leucine zwitterion [extracellular space] ⇌ L-leucine zwitterion [periplasm]
   Genes: ABAFGPLL_03578 or ABAFGPLL_02931 or ABAFGPLL_02412 or ABAFGPLL_01513

53. L-lysine transport via diffusion (extracellular to periplasm)
   L-lysinium(1+) [extracellular space] ⇌ L-lysinium(1+) [periplasm]
   Genes: ABAFGPLL_03578 or ABAFGPLL_02931 or ABAFGPLL_02412 or ABAFGPLL_01513

54. L-Lyxose transport via diffusion (extracellular to periplasm)
   L-lyxopyranose [extracellular space] ⇌ L-lyxopyranose [periplasm]
   Genes: ABAFGPLL_03578 or ABAFGPLL_02931 or ABAFGPLL_02412 or ABAFGPLL_01513

55. D-mannose transport via diffusion (extracellular to periplasm)
   D-mannopyranose [extracellular space] ⇌ D-mannopyranose [periplasm]
   Genes: ABAFGPLL_03578 or ABAFGPLL_02931 or ABAFGPLL_02412 or ABAFGPLL_01513

56. Mannose 6-phosphate transport via diffusion (extracellular to periplasm)
   alpha-D-mannose 6-phosphate(2-) [extracellular space] ⇌ alpha-D-mannose 6-phosphate(2-) [periplasm]
   Genes: ABAFGPLL_01513 or ABAFGPLL_03578 or ABAFGPLL_02931 or ABAFGPLL_02412

57. melibiose transport via diffusion (extracellular to periplasm)
   melibiose [extracellular space] ⇌ melibiose [periplasm]
   Genes: ABAFGPLL_03578 or ABAFGPLL_02931 or ABAFGPLL_02412 or ABAFGPLL_01513

58. Dimethyl sulfoxide transport via diffusion (extracellular to periplasm)
   dimethyl sulfoxide [extracellular space] ⇌ dimethyl sulfoxide [periplasm]
   Genes: ABAFGPLL_03578 or ABAFGPLL_02931 or ABAFGPLL_02412 or ABAFGPLL_01513

59. D-fructose transport via diffusion (extracellular to periplasm)
   beta-D-fructofuranose [extracellular space] ⇌ beta-D-fructofuranose [periplasm]
   Genes: ABAFGPLL_03578 or ABAFGPLL_02931 or ABAFGPLL_02412 or ABAFGPLL_01513

60. L-fucose transport via diffusion (extracellular to periplasm)
   alpha-L-fucose [extracellular space] ⇌ alpha-L-fucose [periplasm]
   Genes: ABAFGPLL_03578 or ABAFGPLL_02931 or ABAFGPLL_02412 or ABAFGPLL_01513

61. Fumarate transport via diffusion (extracellular to periplasm)
   fumarate(2-) [extracellular space] ⇌ fumarate(2-) [periplasm]
   Genes: ABAFGPLL_03578 or ABAFGPLL_02931 or ABAFGPLL_02412 or ABAFGPLL_01513

62. iron (II) transport via diffusion (extracellular to periplasm)
   iron(2+) [extracellular space] ⇌ iron(2+) [periplasm]
   Genes: ABAFGPLL_02412 or ABAFGPLL_01513 or ABAFGPLL_03578 or ABAFGPLL_02931

63. NMN transport via diffusion (extracellular to periplasm)
   NMN(-) [extracellular space] ⇌ NMN(-) [periplasm]
   Genes: ABAFGPLL_03578 or ABAFGPLL_02931 or ABAFGPLL_02412 or ABAFGPLL_01513

64. nitrite transport via diffusion (extracellular to periplasm)
   nitrite [extracellular space] ⇌ nitrite [periplasm]
   Genes: ABAFGPLL_03578 or ABAFGPLL_02931 or ABAFGPLL_02412 or ABAFGPLL_01513

65. 23cAMP transport via diffusion (extracellular to periplasm)
   2',3'-cyclic AMP(1-) [extracellular space] ⇌ 2',3'-cyclic AMP(1-) [periplasm]
   Genes: ABAFGPLL_03578 or ABAFGPLL_02931 or ABAFGPLL_02412 or ABAFGPLL_01513

66. 23cCMP transport via diffusion (extracellular to periplasm)
   2',3'-cyclic CMP(1-) [extracellular space] ⇌ 2',3'-cyclic CMP(1-) [periplasm]
   Genes: ABAFGPLL_03578 or ABAFGPLL_02931 or ABAFGPLL_02412 or ABAFGPLL_01513

67. 23cUMP transport via diffusion (extracellular to periplasm)
   2',3'-cyclic UMP(1-) [extracellular space] ⇌ 2',3'-cyclic UMP(1-) [periplasm]
   Genes: ABAFGPLL_03578 or ABAFGPLL_02931 or ABAFGPLL_02412 or ABAFGPLL_01513

68. 23cGMP transport via diffusion (extracellular to periplasm)
   2',3'-cyclic GMP(1-) [extracellular space] ⇌ 2',3'-cyclic GMP(1-) [periplasm]
   Genes: ABAFGPLL_03578 or ABAFGPLL_02931 or ABAFGPLL_02412 or ABAFGPLL_01513

69. 3AMP transport via diffusion (extracellular to periplasm)
   3'-AMP(2-) [extracellular space] ⇌ 3'-AMP(2-) [periplasm]
   Genes: ABAFGPLL_03578 or ABAFGPLL_02931 or ABAFGPLL_02412 or ABAFGPLL_01513

70. 3CMP transport via diffusion (extracellular to periplasm)
   3'-CMP(2-) [extracellular space] ⇌ 3'-CMP(2-) [periplasm]
   Genes: ABAFGPLL_03578 or ABAFGPLL_02931 or ABAFGPLL_02412 or ABAFGPLL_01513

71. GDP transport via diffusion (extracellular to periplasm)
   GDP(3-) [extracellular space] ⇌ GDP(3-) [periplasm]
   Genes: ABAFGPLL_02931 or ABAFGPLL_02412 or ABAFGPLL_01513 or ABAFGPLL_03578

72. Trimethylamine transport via diffusion (extracellular to periplasm)
   trimethylammonium [extracellular space] ⇌ trimethylammonium [periplasm]
   Genes: ABAFGPLL_03578 or ABAFGPLL_02931 or ABAFGPLL_02412 or ABAFGPLL_01513

73. Trimethylamine N-oxide transport via diffusion (extracellular to periplasm)
   trimethylamine N-oxide [extracellular space] ⇌ trimethylamine N-oxide [periplasm]
   Genes: ABAFGPLL_03578 or ABAFGPLL_02931 or ABAFGPLL_02412 or ABAFGPLL_01513

74. trehalose transport via diffusion (extracellular to periplasm)
   alpha,alpha-trehalose [extracellular space] ⇌ alpha,alpha-trehalose [periplasm]
   Genes: ABAFGPLL_03578 or ABAFGPLL_02931 or ABAFGPLL_02412 or ABAFGPLL_01513

75. L-tryptophan transport via diffusion (extracellular to periplasm)
   L-tryptophan zwitterion [extracellular space] ⇌ L-tryptophan zwitterion [periplasm]
   Genes: ABAFGPLL_03578 or ABAFGPLL_02931 or ABAFGPLL_02412 or ABAFGPLL_01513

76. Pantothenate transport via diffusion (extracellular to periplasm)
   (R)-pantothenate [extracellular space] ⇌ (R)-pantothenate [periplasm]
   Genes: ABAFGPLL_03578 or ABAFGPLL_02931 or ABAFGPLL_02412 or ABAFGPLL_01513

77. L-tyrosine transport via diffusion (extracellular to periplasm)
   L-tyrosine [extracellular space] ⇌ L-tyrosine [periplasm]
   Genes: ABAFGPLL_03578 or ABAFGPLL_02931 or ABAFGPLL_02412 or ABAFGPLL_01513

78. uracil transport via diffusion (extracellular to periplasm)
   uracil [extracellular space] ⇌ uracil [periplasm]
   Genes: ABAFGPLL_03578 or ABAFGPLL_02931 or ABAFGPLL_02412 or ABAFGPLL_01513

79. Urea transport via diffusion (extracellular to periplasm)
   carbamimidic acid [extracellular space] ⇌ carbamimidic acid [periplasm]
   Genes: ABAFGPLL_03578 or ABAFGPLL_02931 or ABAFGPLL_02412 or ABAFGPLL_01513

80. ethanesulfonate transport via diffusion (extracellular to periplasm)
   ethanesulfonate [extracellular space] ⇌ ethanesulfonate [periplasm]
   Genes: ABAFGPLL_03578 or ABAFGPLL_02931 or ABAFGPLL_02412 or ABAFGPLL_01513

81. butanesulfonate transport via diffusion (extracellular to periplasm)
   butane-1-sulfonate [extracellular space] ⇌ butane-1-sulfonate [periplasm]
   Genes: ABAFGPLL_03578 or ABAFGPLL_02931 or ABAFGPLL_02412 or ABAFGPLL_01513

82. lipoate transport via diffusion (extracellular to periplasm)
   (R)-lipoic acid [extracellular space] ⇌ (R)-lipoic acid [periplasm]
   Genes: ABAFGPLL_02412 or ABAFGPLL_01513 or ABAFGPLL_02931 or ABAFGPLL_03578

83. L-valine transport via diffusion (extracellular to periplasm)
   L-valine zwitterion [extracellular space] ⇌ L-valine zwitterion [periplasm]
   Genes: ABAFGPLL_03578 or ABAFGPLL_02931 or ABAFGPLL_02412 or ABAFGPLL_01513

84. xanthine transport via diffusion (extracellular to periplasm)
   7H-xanthine [extracellular space] ⇌ 7H-xanthine [periplasm]
   Genes: ABAFGPLL_03578 or ABAFGPLL_02931 or ABAFGPLL_02412 or ABAFGPLL_01513

85. D-xylose transport via diffusion (extracellular to periplasm)
   D-xylopyranose [extracellular space] ⇌ D-xylopyranose [periplasm]
   Genes: ABAFGPLL_03578 or ABAFGPLL_02931 or ABAFGPLL_02412 or ABAFGPLL_01513

86. 3-phenylpropionate transport via diffusion (extracellular to periplasm)
   3-phenylpropionate [extracellular space] ⇌ 3-phenylpropionate [periplasm]
   Genes: ABAFGPLL_03578 or ABAFGPLL_02931 or ABAFGPLL_02412 or ABAFGPLL_01513

87. 4-aminobutyrate transport via diffusion (extracellular to periplasm)
   gamma-aminobutyric acid [extracellular space] ⇌ gamma-aminobutyric acid [periplasm]
   Genes: ABAFGPLL_03578 or ABAFGPLL_02931 or ABAFGPLL_02412 or ABAFGPLL_01513

88. Phosphonate transport via diffusion (extracellular to periplasm)
   hydrogenphosphite [extracellular space] ⇌ hydrogenphosphite [periplasm]
   Genes: ABAFGPLL_03578 or ABAFGPLL_02931 or ABAFGPLL_02412 or ABAFGPLL_01513

89. beta D-galactose transport via diffusion (extracellular to periplasm)
   beta-D-galactose [extracellular space] ⇌ beta-D-galactose [periplasm]
   Genes: ABAFGPLL_01513 or ABAFGPLL_03578 or ABAFGPLL_02931 or ABAFGPLL_02412

90. putrescine transport via diffusion (extracellular to periplasm)
   1,4-butanediammonium [extracellular space] ⇌ 1,4-butanediammonium [periplasm]
   Genes: ABAFGPLL_03578 or ABAFGPLL_02931 or ABAFGPLL_02412 or ABAFGPLL_01513

91. pyruvate transport via diffusion (extracellular to periplasm)
   pyruvate [extracellular space] ⇌ pyruvate [periplasm]
   Genes: ABAFGPLL_03578 or ABAFGPLL_02931 or ABAFGPLL_02412 or ABAFGPLL_01513

92. sulfoaceate transport via diffusion (extracellular to periplasm)
   sulfonatoacetate [extracellular space] ⇌ sulfonatoacetate [periplasm]
   Genes: ABAFGPLL_02412 or ABAFGPLL_01513 or ABAFGPLL_03578 or ABAFGPLL_02931

93. D-serine transport via diffusion (extracellular to periplasm)
   D-serine [extracellular space] ⇌ D-serine [periplasm]
   Genes: ABAFGPLL_03578 or ABAFGPLL_02931 or ABAFGPLL_02412 or ABAFGPLL_01513

94. L-serine transport via diffusion (extracellular to periplasm)
   L-serine [extracellular space] ⇌ L-serine [periplasm]
   Genes: ABAFGPLL_03578 or ABAFGPLL_02931 or ABAFGPLL_02412 or ABAFGPLL_01513

95. nitric oxide transport via diffusion (extracellular to periplasm)
   nitric oxide [extracellular space] ⇌ nitric oxide [periplasm]
   Genes: ABAFGPLL_03578 or ABAFGPLL_02931 or ABAFGPLL_02412 or ABAFGPLL_01513

96. nitrious oxide transport via diffusion (extracellular to periplasm)
   dinitrogen oxide [extracellular space] ⇌ dinitrogen oxide [periplasm]
   Genes: ABAFGPLL_03578 or ABAFGPLL_02931 or ABAFGPLL_02412 or ABAFGPLL_01513

97. phenethylamine transport via diffusion (extracellular to periplasm)
   2-phenylethanaminium [extracellular space] ⇌ 2-phenylethanaminium [periplasm]
   Genes: ABAFGPLL_03578 or ABAFGPLL_02931 or ABAFGPLL_02412 or ABAFGPLL_01513

98. phenethylacetaldehyde transport via diffusion (extracellular to periplasm)
   phenylacetaldehyde [extracellular space] ⇌ phenylacetaldehyde [periplasm]
   Genes: ABAFGPLL_03578 or ABAFGPLL_02931 or ABAFGPLL_02412 or ABAFGPLL_01513

99. N-acetyl-D-galactosamine 1-phosphate transport via diffusion (extracellular to periplasm)
   N-acetyl-alpha-D-galactosamine 1-phosphate(2-) [extracellular space] ⇌ N-acetyl-alpha-D-galactosamine 1-phosphate(2-) [periplasm]
   Genes: ABAFGPLL_03578 or ABAFGPLL_02931 or ABAFGPLL_02412 or ABAFGPLL_01513

100. N-acetyl-D-galactosamine transport via diffusion (extracellular to periplasm)
   N-acetyl-alpha-D-galactosamine [extracellular space] ⇌ N-acetyl-alpha-D-galactosamine [periplasm]
   Genes: ABAFGPLL_03578 or ABAFGPLL_02931 or ABAFGPLL_02412 or ABAFGPLL_01513

101. D-glucuronate 1-phosphate transport via diffusion (extracellular to periplasm)
   1-phosphonato-alpha-D-glucuronate(3-) [extracellular space] ⇌ 1-phosphonato-alpha-D-glucuronate(3-) [periplasm]
   Genes: ABAFGPLL_03578 or ABAFGPLL_02931 or ABAFGPLL_02412 or ABAFGPLL_01513

102. UDP-D-glucuronate transport via diffusion (extracellular to periplasm)
   UDP-alpha-D-glucuronate(3-) [extracellular space] ⇌ UDP-alpha-D-glucuronate(3-) [periplasm]
   Genes: ABAFGPLL_03578 or ABAFGPLL_02931 or ABAFGPLL_02412 or ABAFGPLL_01513

103. isethionate transport via diffusion (extracellular to periplasm)
   isethionate [extracellular space] ⇌ isethionate [periplasm]
   Genes: ABAFGPLL_03578 or ABAFGPLL_02931 or ABAFGPLL_02412 or ABAFGPLL_01513

104. UDPglucose transport via diffusion (extracellular to periplasm)
   UDP-alpha-D-glucose(2-) [extracellular space] ⇌ UDP-alpha-D-glucose(2-) [periplasm]
   Genes: ABAFGPLL_03578 or ABAFGPLL_02931 or ABAFGPLL_02412 or ABAFGPLL_01513

105. UDPgalactose transport via diffusion (extracellular to periplasm)
   UDP-alpha-D-galactose(2-) [extracellular space] ⇌ UDP-alpha-D-galactose(2-) [periplasm]
   Genes: ABAFGPLL_02931 or ABAFGPLL_02412 or ABAFGPLL_01513 or ABAFGPLL_03578

106. N-acetyl-D-glucosamine 1-phosphate transport via diffusion (extracellular to periplasm)
   N-acetyl-alpha-D-glucosamine 1-phosphate(2-) [extracellular space] ⇌ N-acetyl-alpha-D-glucosamine 1-phosphate(2-) [periplasm]
   Genes: ABAFGPLL_03578 or ABAFGPLL_02931 or ABAFGPLL_02412 or ABAFGPLL_01513

107. UDP-N-acetyl-D-glucosamine transport via diffusion (extracellular to periplasm)
   UDP-N-acetyl-alpha-D-glucosamine(2-) [extracellular space] ⇌ UDP-N-acetyl-alpha-D-glucosamine(2-) [periplasm]
   Genes: ABAFGPLL_03578 or ABAFGPLL_02931 or ABAFGPLL_02412 or ABAFGPLL_01513

108. UDP-N-acetyl-D-galactosamine transport via diffusion (extracellular to periplasm)
   UDP-N-acetyl-alpha-D-galactosamine(2-) [extracellular space] ⇌ UDP-N-acetyl-alpha-D-galactosamine(2-) [periplasm]
   Genes: ABAFGPLL_03578 or ABAFGPLL_02931 or ABAFGPLL_02412 or ABAFGPLL_01513

109. Cyanide transport via diffusion (extracellular to periplasm)
   hydrogen cyanide [extracellular space] ⇌ hydrogen cyanide [periplasm]
   Genes: ABAFGPLL_03578 or ABAFGPLL_02931 or ABAFGPLL_02412 or ABAFGPLL_01513

110. sulfite transport via diffusion (extracellular to periplasm)
   sulfite [extracellular space] ⇌ sulfite [periplasm]
   Genes: ABAFGPLL_03578 or ABAFGPLL_02931 or ABAFGPLL_02412 or ABAFGPLL_01513

111. Thiocyanate transport via diffusion (extracellular to periplasm)
   thiocyanate [extracellular space] ⇌ thiocyanate [periplasm]
   Genes: ABAFGPLL_03578 or ABAFGPLL_02931 or ABAFGPLL_02412 or ABAFGPLL_01513

112. L-methionine S-oxide diffusion (extracellular)
   L-methionine (S)-S-oxide [extracellular space] ⇌ L-methionine (S)-S-oxide [periplasm]
   Genes: ABAFGPLL_03578 or ABAFGPLL_02931 or ABAFGPLL_02412 or ABAFGPLL_01513

113. L-methionine R-oxide diffusion (extracellular)
   L-methionine (R)-S-oxide [extracellular space] ⇌ L-methionine (R)-S-oxide [periplasm]
   Genes: ABAFGPLL_03578 or ABAFGPLL_02931 or ABAFGPLL_02412 or ABAFGPLL_01513

114. 3UMP transport via diffusion (extracellular to periplasm)
   3'-UMP(2-) [extracellular space] ⇌ 3'-UMP(2-) [periplasm]
   Genes: ABAFGPLL_03578 or ABAFGPLL_02931 or ABAFGPLL_02412 or ABAFGPLL_01513

115. methanesulfonate transport via diffusion (extracellular to periplasm)
   methanesulfonate [extracellular space] ⇌ methanesulfonate [periplasm]
   Genes: ABAFGPLL_03578 or ABAFGPLL_02931 or ABAFGPLL_02412 or ABAFGPLL_01513

116. 3GMP transport via diffusion (extracellular to periplasm)
   guanosine 3'-monophosphate(2-) [extracellular space] ⇌ guanosine 3'-monophosphate(2-) [periplasm]
   Genes: ABAFGPLL_03578 or ABAFGPLL_02931 or ABAFGPLL_02412 or ABAFGPLL_01513

117. sulfate transport via diffusion (extracellular to periplasm)
   sulfate [extracellular space] ⇌ sulfate [periplasm]
   Genes: ABAFGPLL_03578 or ABAFGPLL_02931 or ABAFGPLL_02412 or ABAFGPLL_01513

118. dopamine transport via diffusion (extracellular to periplasm)
   dopaminium(1+) [extracellular space] ⇌ dopaminium(1+) [periplasm]
   Genes: ABAFGPLL_03578 or ABAFGPLL_02931 or ABAFGPLL_02412 or ABAFGPLL_01513

119. 4-hydroxyphenylacetaldehyde transport via diffusion (extracellular to periplasm)
   (4-hydroxyphenyl)acetaldehyde [extracellular space] ⇌ (4-hydroxyphenyl)acetaldehyde [periplasm]
   Genes: ABAFGPLL_03578 or ABAFGPLL_02931 or ABAFGPLL_02412 or ABAFGPLL_01513

120. spermidine transport via diffusion (extracellular to periplasm)
   spermidine(3+) [extracellular space] ⇌ spermidine(3+) [periplasm]
   Genes: ABAFGPLL_01513 or ABAFGPLL_03578 or ABAFGPLL_02931 or ABAFGPLL_02412

121. ethanolamine transport via diffusion (extracellular)
   ethanolaminium(1+) [extracellular space] ⇌ ethanolaminium(1+) [periplasm]
   Genes: ABAFGPLL_03578 or ABAFGPLL_02931 or ABAFGPLL_02412 or ABAFGPLL_01513

122. glycerophosphserine transport via diffusion (extracellular to periplasm)
   sn-glycero-3-phosphoserine(1-) [extracellular space] ⇌ sn-glycero-3-phosphoserine(1-) [periplasm]
   Genes: ABAFGPLL_03578 or ABAFGPLL_02931 or ABAFGPLL_02412 or ABAFGPLL_01513

123. succinate transport via diffusion (extracellular to periplasm)
   succinate(2-) [extracellular space] ⇌ succinate(2-) [periplasm]
   Genes: ABAFGPLL_03578 or ABAFGPLL_02931 or ABAFGPLL_02412 or ABAFGPLL_01513

124. sucrose transport transport via diffusion (extracellular to periplasm)
   sucrose [extracellular space] ⇌ sucrose [periplasm]
   Genes: ABAFGPLL_03578 or ABAFGPLL_02931 or ABAFGPLL_02412 or ABAFGPLL_01513

125. Glycerol-2-phosphate transport via diffusion (extracellular to periplasm)
   glycerol 2-phosphate(2-) [extracellular space] ⇌ glycerol 2-phosphate(2-) [periplasm]
   Genes: ABAFGPLL_03578 or ABAFGPLL_02931 or ABAFGPLL_02412 or ABAFGPLL_01513

126. phospho-L-serine transport via diffusion (extracellular to periplasm)
   O-phosphonato-L-serine(2-) [extracellular space] ⇌ O-phosphonato-L-serine(2-) [periplasm]
   Genes: ABAFGPLL_03578 or ABAFGPLL_02931 or ABAFGPLL_02412 or ABAFGPLL_01513

127. Tartrate transport via diffusion (extracellular to periplasm)
   L-tartrate(2-) [extracellular space] ⇌ L-tartrate(2-) [periplasm]
   Genes: ABAFGPLL_03578 or ABAFGPLL_02931 or ABAFGPLL_02412 or ABAFGPLL_01513

128. Ribose 5-phosphate transport via diffusion (extracellular to periplasm)
   D-ribofuranose 5-phosphate(2-) [extracellular space] ⇌ D-ribofuranose 5-phosphate(2-) [periplasm]
   Genes: ABAFGPLL_03578 or ABAFGPLL_02931 or ABAFGPLL_02412 or ABAFGPLL_01513

129. phospho-L-threonine transport via diffusion (extracellular to periplasm)
   O-phosphonato-L-threonine(2-) [extracellular space] ⇌ O-phosphonato-L-threonine(2-) [periplasm]
   Genes: ABAFGPLL_03578 or ABAFGPLL_02931 or ABAFGPLL_02412 or ABAFGPLL_01513

130. phopho-L-tyrosine transport via diffusion (extracellular to periplasm)
   O(4)-phosphonatotyrosine(2-) [extracellular space] ⇌ O(4)-phosphonatotyrosine(2-) [periplasm]
   Genes: ABAFGPLL_03578 or ABAFGPLL_02931 or ABAFGPLL_02412 or ABAFGPLL_01513

131. taurine transport via diffusion (extracellular to periplasm)
   taurine [extracellular space] ⇌ taurine [periplasm]
   Genes: ABAFGPLL_03578 or ABAFGPLL_02931 or ABAFGPLL_02412 or ABAFGPLL_01513

132. L-threonine transport via diffusion (extracellular to periplasm)
   L-threonine zwitterion [extracellular space] ⇌ L-threonine zwitterion [periplasm]
   Genes: ABAFGPLL_03578 or ABAFGPLL_02931 or ABAFGPLL_02412 or ABAFGPLL_01513

133. thymidine transport via diffusion (extracellular to periplasm)
   thymidine [extracellular space] ⇌ thymidine [periplasm]
   Genes: ABAFGPLL_03578 or ABAFGPLL_02931 or ABAFGPLL_02412 or ABAFGPLL_01513

134. citrate transport via diffusion (extracellular to periplasm)
   citrate(3-) [extracellular space] ⇌ citrate(3-) [periplasm]
   Genes: ABAFGPLL_03578 or ABAFGPLL_02931 or ABAFGPLL_02412 or ABAFGPLL_01513